One subsystem of 37330.24 (emmamglass/ProbioticsAndWomensHealth), a genome-scale metabolic model of Nocardia nova: 70 reactions and 78 genes.
The model file names no subsystems; reactions are grouped by the subsystem or pathway that their identifiers have in BiGG, VMH, KEGG or MetaCyc, so a group may be only a fragment of its pathway.
Identifiers like gob:Gobs_3795 are KEGG genes, often of other species, which seem to stand in for this genome's matching genes.

1. 3-Hydroxypropionate:Nadp+ Oxidoreductase, EC 1.1.1.-, 1.1.1.298
   Hydracrylic acid + NADP <=> 3-Oxopropanoate + NADPH + H+  (cytosol)
   Genes: gob:Gobs_3795 or gei:GEI7407_2591 or msao:MYCSP_12655 or ada:A5CPEGH6_14920

2. Cytidylate Kinase, EC 2.7.4.14, 2.7.4.25
   ATP + CMP + H+ <=> CDP + ADP  (cytosol)
   Genes: nno:NONO_c26050 or porl:BG023_112183

3. 2'-Deoxycytidine diphosphate:oxidized-thioredoxin 2'-oxidoreductase, EC 1.17.4.1
   CDP + trdrd <=> H2O + dCDP + trdox  (cytosol)
   Genes: nno:NONO_c19670 or mhas:MHAS_01675 or nno:NONO_c19630 or mkr:MKOR_38700 or nno:NONO_c67650 or oat:OAN307_c37770 or jpo:G7058_09485

4. Cytidylate Kinase, EC 2.7.4.14, 2.7.4.25
   dCMP + ATP + H+ <=> dCDP + ADP  (cytosol)
   Genes: nno:NONO_c26050 or porl:BG023_112183

5. dCTP:cytidine 5'-phosphotransferase, EC 2.7.1.48
   dCTP + Cytidine <=> CMP + H+ + dCDP  (cytosol)
   Genes: brz:CFK38_08325 or brr:C1N80_08300 or celz:E5225_04875

6. dCTP:uridine 5'-phosphotransferase, EC 2.7.1.48
   Uridine + dCTP <=> H+ + UMP + dCDP  (cytosol)
   Genes: brz:CFK38_08325 or brr:C1N80_08300 or celz:E5225_04875

7. Ump Kinase, EC 2.7.4.14, 2.7.4.22, 2.7.4.4
   ATP + H+ + UMP <=> UDP + ADP  (cytosol)
   Genes: nno:NONO_c26050 or nno:NONO_c55860 or porl:BG023_112183

8. ITP:uridine 5'-phosphotransferase, EC 2.7.1.48
   ITP + Uridine <=> IDP + H+ + UMP  (cytosol)
   Genes: brz:CFK38_08325 or brr:C1N80_08300 or celz:E5225_04875

9. ITP:cytidine 5'-phosphotransferase, EC 2.7.1.48
   ITP + Cytidine <=> CMP + H+ + IDP  (cytosol)
   Genes: brz:CFK38_08325 or brr:C1N80_08300 or celz:E5225_04875

10. dUTP:uridine 5'-phosphotransferase, EC 2.7.1.48
   Uridine + dUTP <=> H+ + UMP + dUDP  (cytosol)
   Genes: brz:CFK38_08325 or brr:C1N80_08300 or celz:E5225_04875

11. dGTP:uridine 5'-phosphotransferase, EC 2.7.1.48
   dGTP + Uridine <=> H+ + UMP + dGDP  (cytosol)
   Genes: brz:CFK38_08325 or brr:C1N80_08300 or celz:E5225_04875

12. GTP:uridine 5'-phosphotransferase, EC 2.7.1.48
   GTP + Uridine <=> GDP + H+ + UMP  (cytosol)
   Genes: brz:CFK38_08325 or brr:C1N80_08300 or celz:E5225_04875

13. UTP:uridine 5'-phosphotransferase, EC 2.7.1.48
   UTP + Uridine <=> UDP + H+ + UMP  (cytosol)
   Genes: brz:CFK38_08325 or brr:C1N80_08300 or celz:E5225_04875

14. dTTP:uridine 5'-phosphotransferase, EC 2.7.1.48
   Uridine + TTP <=> H+ + UMP + dTDP  (cytosol)
   Genes: brz:CFK38_08325 or brr:C1N80_08300 or celz:E5225_04875

15. ATP:uridine 5'-phosphotransferase, EC 2.7.1.48
   ATP + Uridine <=> ADP + H+ + UMP  (cytosol)
   Genes: brz:CFK38_08325 or brr:C1N80_08300 or celz:E5225_04875

16. dATP:uridine 5'-phosphotransferase, EC 2.7.1.48
   dATP + Uridine <=> H+ + UMP + dADP  (cytosol)
   Genes: brz:CFK38_08325 or brr:C1N80_08300 or celz:E5225_04875

17. Rxnqt-4150, EC 3.1.3.5
   H2O + UMP => Phosphate + Uridine  (cytosol)
   Genes: bana:BARAN1_0251 or nno:NONO_c21370 or avi:Avi_3711 or chon:NIES4102_28020

18. Uridine:Phosphate Alpha-D-Ribosyltransferase, EC 2.4.2.2, 2.4.2.3
   Uridine + Phosphate <=> Uracil + Ribose 1-phosphate  (cytosol)
   Genes: nad:NCTC11293_02717

19. deoxyuridine:orthophosphate 2-deoxy-D-ribosyltransferase, EC 2.4.2.1, 2.4.2.23, 2.4.2.3
   Deoxyuridine + Phosphate <=> Uracil + deoxyribose-1-phosphate  (cytosol)
   Genes: nno:NONO_c11250 or nno:NONO_c11160

20. Uracil,Fmnh2:Oxygen Oxidoreductase (Uracil Hydroxylating, Ring-Opening), EC 1.14.99.46
   O2 + Uracil + FMNH2 => (2Z)-3-(carbamoylamino)prop-2-eneperoxoic acid + FMN  (cytosol)
   Genes: chq:AQ619_04205 or acom:CEW83_03780 or mes:Meso_2385 or rgu:A4W93_25205 or psea:WY02_01035

21. (Z)-3-ureidoacrylate-peracid amidohydrolase, EC 3.5.1.-, 3.5.1.110
   H2O + (2Z)-3-(carbamoylamino)prop-2-eneperoxoic acid <=> (2Z)-3-aminoprop-2-eneperoxoic acid + H+ + Carbamate  (cytosol)
   Genes: mhas:MHAS_03078 or shz:shn_28850 or psin:CAK95_10600

22. UMP diphosphorylase, EC 2.4.2.9
   Uracil + PRPP => PPi + H+ + UMP  (cytosol)
   Genes: nno:NONO_c11230 or nno:NONO_c45250

23. Thymidine:Phosphate Deoxy-Alpha-D-Ribosyltransferase, EC 2.4.2.2, 2.4.2.4
   Thymidine + Phosphate <=> Thymine + deoxyribose-1-phosphate  (cytosol)
   Genes: nad:NCTC11293_02717 or nno:NONO_c11160

24. 5-Methylcytosine aminohydrolase, EC 3.5.4.1
   5-Methylcytosine + H2O + H+ <=> Thymine + NH3  (cytosol)
   Genes: sfa:Sfla_2548

25. Cytidine:orthophosphate alpha-D-ribosyltransferase, EC 2.4.2.2
   Cytosine + Ribose 1-phosphate => Cytidine + Phosphate  (cytosol)
   Genes: nad:NCTC11293_02717

26. dTTP:cytidine 5'-phosphotransferase, EC 2.7.1.48
   TTP + Cytidine <=> dTDP + CMP + H+  (cytosol)
   Genes: brz:CFK38_08325 or brr:C1N80_08300 or celz:E5225_04875

27. Thymidylate Kinase, EC 2.7.4.12, 2.7.4.13, 2.7.4.9
   ATP + H+ + dTMP <=> ADP + dTDP  (cytosol)
   Genes: fal:FRAAL2706 or bsd:BLASA_0568 or slau:SLA_7207 or fri:FraEuI1c_0317 or aoi:AORI_4498 or ace:Acel_1971 or plim:PHILAsVB114_06675 or nno:NONO_c63140

28. Dtdp Phosphotransferase, EC 2.7.4.6
   ATP + dTDP <=> ADP + TTP  (cytosol)
   Genes: mfun:GXM21_03645 or nno:NONO_c59310

29. UTP:cytidine 5'-phosphotransferase, EC 2.7.1.48
   UTP + Cytidine <=> UDP + CMP + H+  (cytosol)
   Genes: brz:CFK38_08325 or brr:C1N80_08300 or celz:E5225_04875

30. dUTP:cytidine 5'-phosphotransferase, EC 2.7.1.48
   dUTP + Cytidine <=> CMP + H+ + dUDP  (cytosol)
   Genes: brz:CFK38_08325 or brr:C1N80_08300 or celz:E5225_04875

31. 2'-Deoxyuridine 5'-diphosphate:oxidized-thioredoxin, EC 1.17.4.1
   UDP + trdrd <=> dUDP + H2O + trdox  (cytosol)
   Genes: nno:NONO_c19670 or mhas:MHAS_01675 or nno:NONO_c19630 or mkr:MKOR_38700 or nno:NONO_c67650 or oat:OAN307_c37770 or jpo:G7058_09485

32. ATP:dUMP phosphotransferase, EC 2.7.4.4, 2.7.4.9
   ATP + H+ + dUMP <=> ADP + dUDP  (cytosol)
   Genes: fal:FRAAL2706 or bsd:BLASA_0568 or slau:SLA_7207 or fri:FraEuI1c_0317 or aoi:AORI_4498 or ace:Acel_1971 or plim:PHILAsVB114_06675 or nno:NONO_c63140

33. Dudp Phosphotransferase, EC 2.7.4.6
   ATP + dUDP <=> ADP + dUTP  (cytosol)
   Genes: mfun:GXM21_03645 or nno:NONO_c59310

34. Dutp Pyrophosphatase, EC 3.6.1.19, 3.6.1.23
   dUTP + H2O => dUMP + PPi + 2 H+  (cytosol)
   Genes: cst:CLOST_0588 or nsr:NS506_05871 or nno:NONO_c66250 or nno:NONO_c12950

35. 5'-Nucleotidase (Dump), EC 3.1.3.5
   H2O + dUMP => Phosphate + Deoxyuridine  (cytosol)
   Genes: bana:BARAN1_0251 or nno:NONO_c21370 or avi:Avi_3711 or chon:NIES4102_28020

36. Deoxycytidine aminohydrolase, EC 3.5.4.14, 3.5.4.5
   H2O + H+ + Deoxycytidine <=> NH3 + Deoxyuridine  (cytosol)
   Genes: dau:Daud_2046 or nno:NONO_c11150

37. 5,10-Methylenetetrahydrofolate:dUMP C-methyltransferase, EC 2.1.1.45
   5-10-Methylenetetrahydrofolate + dUMP => dTMP + Dihydrofolate  (cytosol)
   Genes: nno:NONO_c68270

38. 5'-nucleotidase (dTMP), EC 3.1.3.35, 3.1.3.5
   dTMP + H2O => Phosphate + Thymidine  (cytosol)
   Genes: bana:BARAN1_0251 or nno:NONO_c21370 or avi:Avi_3711 or chon:NIES4102_28020

39. Dctp Deaminase, EC 3.5.4.13
   H2O + H+ + dCTP <=> NH3 + dUTP  (cytosol)
   Genes: nno:NONO_c73040

40. Thioredoxin Reductase (Nadph), EC 1.6.4.5, 1.8.1.9
   trdox + NADPH + H+ <=> trdrd + NADP  (cytosol)
   Genes: rby:CEJ39_00125 or req:REQ_25220 or tpr:Tpau_2496 or kfv:AS188_07430 or ntp:CRH09_37505 or mshg:MSG_02142 or nad:NCTC11293_04798 or nno:NONO_c76350 or rop:ROP_71870 or als:DJ013_09875

41. dGTP:cytidine 5'-phosphotransferase, EC 2.7.1.48
   dGTP + Cytidine <=> CMP + H+ + dGDP  (cytosol)
   Genes: brz:CFK38_08325 or brr:C1N80_08300 or celz:E5225_04875

42. ATP:cytidine 5'-phosphotransferase, EC 2.7.1.-, 2.7.1.213, 2.7.1.48
   ATP + Cytidine <=> ADP + CMP + H+  (cytosol)
   Genes: brz:CFK38_08325 or brr:C1N80_08300 or celz:E5225_04875

43. GTP:cytidine 5'-phosphotransferase, EC 2.7.1.-, 2.7.1.48
   GTP + Cytidine <=> GDP + CMP + H+  (cytosol)
   Genes: brz:CFK38_08325 or brr:C1N80_08300 or celz:E5225_04875

44. dATP:cytidine 5'-phosphotransferase, EC 2.7.1.48
   dATP + Cytidine <=> CMP + H+ + dADP  (cytosol)
   Genes: brz:CFK38_08325 or brr:C1N80_08300 or celz:E5225_04875

45. Cytidine Deaminase, EC 3.5.4.5
   H2O + H+ + Cytidine <=> NH3 + Uridine  (cytosol)
   Genes: dau:Daud_2046 or nno:NONO_c11150

46. Dcdp Phosphotransferase, EC 2.7.4.6
   ATP + dCDP <=> ADP + dCTP  (cytosol)
   Genes: mfun:GXM21_03645 or nno:NONO_c59310

47. ATP:CDP phosphotransferase, EC 2.7.4.6
   ATP + CDP <=> ADP + CTP  (cytosol)
   Genes: mfun:GXM21_03645 or nno:NONO_c59310

48. CTP aminohydrolase, EC 3.5.4.13
   H2O + CTP + H+ <=> NH3 + UTP  (cytosol)
   Genes: nno:NONO_c73040

49. ATP:UDP phosphotransferase, EC 2.7.4.6
   ATP + UDP <=> ADP + UTP  (cytosol)
   Genes: mfun:GXM21_03645 or nno:NONO_c59310

50. CTP synthase, EC 6.3.4.2
   H2O + ATP + L-Glutamine + UTP => ADP + Phosphate + L-Glutamate + CTP + 2 H+  (cytosol)
   Genes: nno:NONO_c25970 or hhm:BN341_18130

51. Utp:Ammonia Ligase (Adp-Forming), EC 6.3.4.2
   ATP + NH3 + UTP => ADP + Phosphate + CTP + 2 H+  (cytosol)
   Genes: nno:NONO_c25970 or hhm:BN341_18130

52. Beta-ureidopropionase, EC 3.5.1.6
   3-Ureidopropanoate + H2O + 2 H+ => CO2 + NH3 + beta-Alanine  (cytosol)
   Genes: god:GKZ92_11520

53. 3-Ureidoisobutyrate amidohydrolase, EC 3.5.1.6
   3-Ureidoisobutyrate + H2O + 2 H+ => L-3-Amino-isobutyrate + CO2 + NH3  (cytosol)
   Genes: god:GKZ92_11520

54. CARBPSYN-RXN, EC 6.3.5.5
   H2O + 2 ATP + L-Glutamine + H2CO3 => 2 ADP + Phosphate + L-Glutamate + 2 H+ + Carbamoylphosphate  (cytosol)
   Genes: nno:NONO_c45200 or haxi:HAALTHF_04080n or fsy:FsymDg_3316 or nno:NONO_c45190

55. ASPCARBTRANS-RXN, EC 2.1.3.2
   L-Aspartate + Carbamoylphosphate => Phosphate + H+ + N-Carbamoyl-L-aspartate  (cytosol)
   Genes: nno:NONO_c45240

56. Dihydroorotase, EC 3.5.2.3
   N-Carbamoyl-L-aspartate + H+ <=> H2O + S-Dihydroorotate  (cytosol)
   Genes: nno:NONO_c45220 or smz:SMD_2882

57. Dihydroorotate Dehydrogenase (Ambiguous), EC 1.3.3.1, 1.3.98.1
   S-Dihydroorotate + O2 => Orotate + H2O2  (cytosol)
   Genes: rav:AAT18_23505

58. (S)-dihydroorotate:quinone oxidoreductase, EC 1.3.5.2
   Chinone + S-Dihydroorotate <=> Quinol + Orotate  (cytosol)
   Genes: nno:NONO_c37400

59. OPRT, EC 2.4.2.10
   PPi + H+ + Orotidylic acid <=> PRPP + Orotate  (cytosol)
   Genes: nno:NONO_c72630

60. 5'-Nucleotidase (Dcmp), EC 3.1.3.-, 3.1.3.5
   H2O + dCMP => Deoxycytidine + Phosphate  (cytosol)
   Genes: bana:BARAN1_0251 or nno:NONO_c21370 or avi:Avi_3711 or chon:NIES4102_28020

61. Cytidine-5'-Monophosphate Phosphohydrolase, EC 3.1.3.5, 3.1.3.91
   H2O + CMP => Phosphate + Cytidine  (cytosol)
   Genes: bana:BARAN1_0251 or nno:NONO_c21370 or avi:Avi_3711 or chon:NIES4102_28020

62. Ureidoacrylate Amidohydrolase, EC 3.5.1.110
   (2Z)-3-(carbamoylamino)prop-2-enoate + H2O => (2Z)-3-aminoprop-2-enoate + H+ + Carbamate  (cytosol)
   Genes: mhas:MHAS_03078 or shz:shn_28850 or psin:CAK95_10600

63. ODCase, EC 4.1.1.23
   Orotidylic acid + H+ => CO2 + UMP  (cytosol)
   Genes: nno:NONO_c45170

64. Atp:2'-Deoxy-5-Hydroxymethylcytidine-5'-Diphosphate Phosphotransferase, EC 2.7.4.6
   2'-Deoxy-5-hydroxymethylcytidine-5'-diphosphate + ATP <=> 2'-Deoxy-5-hydroxymethylcytidine-5'-triphosphate + ADP  (cytosol)
   Genes: mfun:GXM21_03645 or nno:NONO_c59310

65. 2',3'-Cyclic UMP 3'-nucleotidohydrolase, EC 3.1.4.16
   2',3'-Cyclic UMP + H2O <=> 3'-UMP + H+  (cytosol)
   Genes: chon:NIES4102_28020

66. 3'-nucleotidase (3'-UMP), EC 3.1.3.6
   H2O + 3'-UMP => Phosphate + Uridine  (cytosol)
   Genes: chon:NIES4102_28020

67. 2',3'-Cyclic CMP 3'-nucleotidohydrolase, EC 3.1.4.16
   2',3'-Cyclic CMP + H2O <=> 3'-CMP + H+  (cytosol)
   Genes: chon:NIES4102_28020

68. 3'-nucleotidase (3'-cMP), EC 3.1.3.6
   H2O + 3'-CMP => Phosphate + Cytidine  (cytosol)
   Genes: chon:NIES4102_28020

69. Cytidine-5'-Monophosphate Phosphoribohydrolase, EC 3.2.2.10
   H2O + CMP <=> Cytosine + alpha-D-Ribose 5-phosphate  (cytosol)
   Genes: pmu:PM0475

70. Cytosine aminohydrolase, EC 3.5.4.1
   H2O + H+ + Cytosine => NH3 + Uracil  (cytosol)
   Genes: sfa:Sfla_2548

Subsystem: Pyrimidine metabolism